Lactobacillus jensenii strain SNUV360 (Tjmoutinho/Lactobacillus): Ubiquinone and other terpenoid-quinone biosynthesis
Organism: Lactobacillus jensenii
7 reactions and 1 gene.
The model file names no subsystems; reactions are grouped by the subsystem or pathway that their identifiers have in BiGG, VMH, KEGG or MetaCyc, so a group may be only a fragment of its pathway.

1. L-Tyrosine:2-oxoglutarate aminotransferase (rxn00527_c), EC 2.6.1.1, 2.6.1.5, 2.6.1.57
   2-Oxoglutarate + L-Tyrosine <=> L-Glutamate + p-hydroxyphenylpyruvate  (cytosol)
   Genes: 109790__SBML_DOT!SBML_DOT__peg_._1095

2. rxn03397_c, EC 2.1.1.201
   S-Adenosyl-L-methionine + 2-Octaprenyl-6-methoxy-1,4-benzoquinone => S-Adenosyl-homocysteine + H+ + 2-Octaprenyl-3-methyl-6-methoxy-1,4-benzoquinone  (cytosol)

3. 2-Octaprenyl-3-methyl-6-methoxy-1,4-benzoquinone ,NADPH2:oxygen oxidoreductase (rxn04139_c), EC 1.14.13.-
   NADPH + O2 + H+ + 2-Octaprenyl-3-methyl-6-methoxy-1,4-benzoquinone => H2O + NADP + 2-Octaprenyl-3-methyl-5-hydroxy-6-methoxy-1,4-benzoquinone  (cytosol)

4. 3-demethylubiquinone-9 3-o-methyltransferase (rxn11946_c), EC 2.1.1.64
   S-Adenosyl-L-methionine + 2-Octaprenyl-3-methyl-5-hydroxy-6-methoxy-1,4-benzoquinone => S-Adenosyl-homocysteine + H+ + Ubiquinone-8  (cytosol)

5. all-trans-octaprenyl-diphosphate:4-hydroxybenzoate 3-octaprenyltransferase (rxn03893_c), EC 2.5.1.-, 2.5.1.39
   4-Hydroxybenzoate + Farnesylfarnesylgeraniol => PPi + H+ + 3-Octaprenyl-4-hydroxybenzoate  (cytosol)

6. 3-octaprenyl-4-hydroxybenzoate carboxy-lyase (rxn03393_c), EC 4.1.1.-
   H+ + 3-Octaprenyl-4-hydroxybenzoate => CO2 + 2-Octaprenylphenol  (cytosol)

7. S-adenosyl-L-methionine:3-(all-trans-octaprenyl)benzene-1,2-diol 2-O-methyltransferase (rxn03395_c), EC 2.1.1.222
   S-Adenosyl-L-methionine + 2-Octaprenyl-6-hydroxyphenol => S-Adenosyl-homocysteine + H+ + 2-Octaprenyl-6-methoxyphenol  (cytosol)